One subsystem of Path2Models BMID000000142597, a genome-scale metabolic model of Escherichia coli O104:H4 (strain 2009EL-2071): 23 reactions and 26 genes.
The model assigns no subsystems; reactions are grouped by the KEGG pathway of their KEGG reaction, so a group may be only a fragment of its pathway. Arrows are two-way because the pipeline did not curate directions.

- H(+) + phosphate + L-selenocysteinyl-tRNA(Sec) <-> selenophosphate + L-seryl-tRNA(Sec) in the intracellular. selenophosphate:L-seryl-tRNASec selenium transferase (EC 2.9.1.1), encoded by O3O_24780.
- H(+) + ATP + L-serine + tRNA(Sec) <-> diphosphate(3-) + AMP + L-seryl-tRNA(Sec) in the intracellular. L-serine:tRNASec ligase (AMP-forming) (EC 6.1.1.11), encoded by O3O_08405.
- ATP + L-glutamate + tRNA(Glu) <-> diphosphate(3-) + AMP + L-glutamyl-tRNA(Glu) in the intracellular. L-glutamate:tRNA(Glu) ligase (AMP-forming) (EC 6.1.1.17, 6.1.1.24), encoded by O3O_18260.
- H(+) + diphosphate(3-) + AMP + L-isoleucyl-tRNA(Ile) <-> L-isoleucine zwitterion + ATP + tRNA(Ile) in the intracellular. L-Isoleucine:tRNA(Ile) ligase (AMP-forming) (EC 6.1.1.5), encoded by O3O_03965.
- H(+) + diphosphate(3-) + AMP + Asn-tRNA(Asn) <-> L-asparagine zwitterion + ATP + tRNA(Asn) in the intracellular. L-Asparagine:tRNA(Asn) ligase (AMP-forming) (EC 6.1.1.22), encoded by O3O_08605.
- H(+) + diphosphate(3-) + AMP + L-histidyl-tRNA(His) <-> L-histidine zwitterion + ATP + tRNA(His) in the intracellular. L-Histidine:tRNA(His) ligase (AMP-forming) (EC 6.1.1.21), encoded by O3O_18805.
- H(+) + diphosphate(3-) + AMP + L-phenylalanyl-tRNA(Phe) <-> ATP + tRNA(Phe) + L-phenylalanine in the intracellular. L-Phenylalanine:tRNA(Ala) ligase (AMP-forming) (EC 6.1.1.20), encoded by O3O_14215 or O3O_14220.
- 2 H(+) + diphosphate(3-) + AMP + Arg-tRNA(Arg) <-> ATP + L-argininium(1+) + tRNA(Arg) in the intracellular. L-Arginine:tRNA(Arg) ligase (AMP-forming) (EC 6.1.1.19), encoded by O3O_15405.
- H(+) + diphosphate(3-) + AMP + Gln-tRNA(Gln) <-> ATP + L-glutamine zwitterion + tRNA(Gln) in the intracellular. L-Glutamine:tRNA(Gln) ligase (AMP-forming) (EC 6.1.1.18), encoded by O3O_07055.
- H(+) + ATP + L-cysteine zwitterion + tRNA(Cys) <-> diphosphate(3-) + AMP + L-cysteinyl-tRNA(Cys) in the intracellular. L-Cysteine:tRNA(Cys) ligase (AMP-forming) (EC 6.1.1.16), encoded by O3O_06425.
- H(+) + diphosphate(3-) + AMP + glycyl-tRNA(Gly) <-> glycine + ATP + tRNA(Gly) in the intracellular. glycine:tRNA(Gly) ligase (AMP-forming) (EC 6.1.1.14), encoded by O3O_24605 or O3O_24610.
- ATP + L-aspartate(1-) + tRNA(Asp) <-> diphosphate(3-) + AMP + L-aspartyl-tRNA(Asn) in the intracellular. L-Aspartate:tRNA(Asp) ligase (AMP-forming) (EC 6.1.1.12, 6.1.1.23), encoded by O3O_15025.
- H(+) + diphosphate(3-) + AMP + L-seryl-tRNA(Ser) <-> ATP + L-serine + tRNA(Ser) in the intracellular. L-Serine:tRNA(Ser) ligase (AMP-forming) (EC 6.1.1.11), encoded by O3O_08405.
- H(+) + diphosphate(3-) + AMP + Met-tRNA(Met) <-> ATP + L-methionine zwitterion + tRNA(Met) in the intracellular. L-Methionine:tRNAMet ligase (AMP-forming) (EC 6.1.1.10), encoded by O3O_16760.
- H(+) + diphosphate(3-) + AMP + L-valyl-tRNA(Val) <-> L-valine zwitterion + ATP + tRNA(Val) in the intracellular. L-Valine:tRNAVal ligase (AMP-forming) (EC 6.1.1.9), encoded by O3O_03045.
- H(+) + diphosphate(3-) + AMP + Ala-tRNA(Ala) <-> ATP + L-alanine zwitterion + tRNA(Ala) in the intracellular. L-Alanine:tRNA(Ala) ligase (AMP-forming) (EC 6.1.1.7), encoded by O3O_19550.
- H(+) + ATP + L-lysinium(1+) + MNXM95609 <-> diphosphate(3-) + AMP + L-lysyl-tRNA(Lys) in the intracellular. L-Lysine:tRNALys ligase (AMP-forming) (EC 6.1.1.6), encoded by O3O_02135 or O3O_02530 or O3O_20630.
- H(+) + diphosphate(3-) + AMP + Leu-tRNA(Leu) <-> L-leucine zwitterion + ATP + tRNA(Leu) in the intracellular. L-Leucine:tRNA(Leu) ligase (AMP-forming) (EC 6.1.1.4), encoded by O3O_06915.
- H(+) + diphosphate(3-) + AMP + L-threonyl-tRNA(Thr) <-> L-threonine zwitterion + ATP + tRNA(Thr) in the intracellular. L-Threonine:tRNA(Thr) ligase (AMP-forming) (EC 6.1.1.3), encoded by O3O_14240.
- H(+) + diphosphate(3-) + AMP + L-tryptophyl-tRNA(Trp) <-> ATP + tRNA(Trp) + L-tryptophan zwitterion in the intracellular. L-Tryptophan -tRNA(Trp) ligase (AMP-forming) (EC 6.1.1.2), encoded by O3O_23500.
- H(+) + diphosphate(3-) + AMP + L-tyrosyl-tRNA(Tyr) <-> ATP + L-tyrosine zwitterion + tRNA(Tyr) in the intracellular. L-Tyrosine:tRNA(Tyr) ligase (AMP-forming) (EC 6.1.1.1), encoded by O3O_13590.
- H(+) + diphosphate(3-) + AMP + L-prolyl-tRNA(Pro) <-> L-proline + ATP + tRNA(Pro) in the intracellular. L-proline:tRNA(Pro) ligase (AMP-forming) (EC 6.1.1.15), encoded by O3O_04795.
- (6S)-5,6,7,8-tetrahydrofolate + N-formylmethionyl-tRNA(fMet) <-> 10-formyltetrahydrofolate(2-) + Met-tRNA(Met) in the intracellular. 10-Formyltetrahydrofolate:L-methionyl-tRNA N-formyltransferase (EC 2.1.2.9), encoded by O3O_23085.

Subsystem: Aminoacyl-tRNA biosynthesis